phenylethylamine degradation I in an organism or community that the file does not name
Subsystem of GCA_001314995.1 (dienerlab/2026_strain_course), a genome-scale metabolic model of an organism or community that the file does not name. It holds 18 reactions and 1 gene.

reaction | equation | compartment | EC | gene rule | PMID
Tryptamine:oxygen oxidoreductase(deaminating)(flavin-containing) | H2O + O2 + Tryptamine -> H2O2 + NH3 + Indoleacetaldehyde | cytosol | 1.4.3.4 | CP012938_1_1192 | -
Tyramine:oxygen oxidoreductase(deaminating)(flavin-containing) | H2O + O2 + Tyramine -> H2O2 + NH3 + 4-Hydroxyphenylacetaldehyde | cytosol | 1.4.3.4 | CP012938_1_1192 | -
Aminoacetone:oxygen oxidoreductase(deaminating)(flavin-containing) | H2O + O2 + Aminoacetone -> H2O2 + NH3 + 2-Oxopropanal | cytosol | 1.4.3.4 | CP012938_1_1192 | -
4-[(1R)-2-Amino-1-hydroxyethyl]-1,2-benzenediol:oxygen oxidoreductase(deaminating)(flavin-containing) | H2O + O2 + Arterenol -> H2O2 + NH3 + 3,4-Dihydroxymandelaldehyde | cytosol | 1.4.3.4 | CP012938_1_1192 | -
Phenethylamine:oxygen oxidoreductase (deaminating) | H2O + O2 + Phenethylamine -> H2O2 + NH3 + alpha-Tolualdehyde | cytosol | 1.4.3.4 | CP012938_1_1192 | -
5-Hydroxytryptamine:oxygen oxidoreductase(deaminating)(flavin-containing) | H2O + O2 + Serotonin -> H2O2 + NH3 + 5-Hydroxyindoleacetaldehyde | cytosol | 1.4.3.4 | CP012938_1_1192 | -
4-[(1R)-1-Hydroxy-2-(methylamino)ethyl]-1,2-benzenediol:oxygen oxidoreductase(deaminating)(flavin-containing) | H2O + O2 + L-Adrenaline -> H2O2 + 3,4-Dihydroxymandelaldehyde + Methanamine | cytosol | 1.4.3.4 | CP012938_1_1192 | -
N-Acetylputrescine:oxygen oxidoreductase(deaminating)(flavin-containing) | H2O + O2 + N-Acetylputrescine -> H2O2 + NH3 + N4-Acetylaminobutanal | cytosol | 1.4.3.4 | CP012938_1_1192 | -
4-(2-Aminoethyl)-1,2-benzenediol:oxygen oxidoreductase(deaminating)(flavin-containing) | H2O + O2 + Dopamine -> H2O2 + NH3 + Protocatechuatealdehyde | cytosol | 1.4.3.4 | CP012938_1_1192 | -
N-Methylhistamine:oxygen oxidoreductase (deaminating) (copper-containing) | H2O + O2 + 3-Methylhistamine -> H2O2 + NH3 + Methylimidazoleacetaldehyde | cytosol | 1.4.3.4 | CP012938_1_1192 | -
3-Methoxytyramine:oxygen oxidoreductase (deaminating) (copper-containing) | H2O + O2 + 3-Methoxytyramine -> H2O2 + NH3 + 3-Methoxy-4-hydroxyphenylacetaldehyde | cytosol | 1.4.3.4 | CP012938_1_1192 | -
L-Normetanephrine:oxygen oxidoreductase (deaminating) (copper-containing) | H2O + O2 + L-Normetanephrine -> H2O2 + NH3 + 3-Methoxy-4-hydroxyphenylglycolaldehyde | cytosol | 1.4.3.4 | CP012938_1_1192 | -
L-Metanephrine:oxygen oxidoreductase (deaminating) (flavin-containing) | H2O + O2 + L-Metanephrine -> H2O2 + Methanamine + 3-Methoxy-4-hydroxyphenylglycolaldehyde | cytosol | 1.4.3.4 | CP012938_1_1192 | -
3-Hydroxykynurenamine:oxygen oxidoreductase(deaminating)(flavin-containing) | O2 + 3-Hydroxykynurenamine -> H2O2 + NH3 + Quinoline-4,8-diol | cytosol | 1.4.3.4 | CP012938_1_1192 | -
5-Hydroxykynurenamine:oxygen oxidoreductase(deaminating)(flavin-containing) | O2 + 5-Hydroxykynurenamine -> H2O2 + NH3 + Quinoline-4,6-diol | cytosol | 1.4.3.4 | CP012938_1_1192 | -
didemethylcitalopram:oxygen oxidoreductase(deaminating)(flavin-containing) | H2O + O2 + Didemethylcitalopram -> H2O2 + NH3 + Citalopram aldehyde | cytosol | 1.4.3.4 | CP012938_1_1192 | -
Citalopram:oxygen oxidoreductase(deaminating)(flavin-containing) | H2O + O2 + Citalopram -> H2O2 + Citalopram aldehyde + (CH3)2NH | cytosol | 1.4.3.4 | CP012938_1_1192 | -
Demethylcitalopram:oxygen oxidoreductase(deaminating)(flavin-containing) | H2O + O2 + Demethylcitalopram -> H2O2 + Methanamine + Citalopram aldehyde | cytosol | 1.4.3.4 | CP012938_1_1192 | -